P3_C5 (Mvgnu/glyclact): Glycerophospholipid metabolism
Organism: an organism or community that the file does not name
99 reactions and 19 genes.
The model file names no subsystems; reactions are grouped by the subsystem or pathway that their identifiers have in BiGG, VMH, KEGG or MetaCyc, so a group may be only a fragment of its pathway.

1. 2-acyl-glycerophospho-ethanolamine acyltransferase (n-C12:0)
   2-Acyl-sn-glycero-3-phosphoethanolamine (n-C12:0) + ATP + Dodecanoate (n-C12:0) => AMP + Phosphatidylethanolamine (didodecanoyl, n-C12:0) + Diphosphate  (cytosol)
   Genes: BDJHCADA_05130

2. 2-acyl-glycerophospho-ethanolamine acyltransferase (n-C16:0), EC 2.3.1.40
   2-Acyl-sn-glycero-3-phosphoethanolamine (n-C16:0) + ATP + Hexadecanoate (n-C16:0) => AMP + Phosphatidylethanolamine (dihexadecanoyl, n-C16:0) + Diphosphate  (cytosol)
   Genes: BDJHCADA_05130

3. 2-acyl-glycerophospho-ethanolamine acyltransferase (n-C18:0), EC 2.3.1.40
   2-Acyl-sn-glycero-3-phosphoethanolamine (n-C18:0) + ATP + Octadecanoate (n-C18:0) => AMP + Phosphatidylethanolamine (dioctadecanoyl, n-C18:0) + Diphosphate  (cytosol)
   Genes: BDJHCADA_05130

4. 2-acyl-glycerophospho-ethanolamine acyltransferase (n-C18:1)
   2-Acyl-sn-glycero-3-phosphoethanolamine (n-C18:1) + ATP + Octadecenoate (n-C18:1) => AMP + Phosphatidylethanolamine (dioctadec-11-enoyl, n-C18:1) + Diphosphate  (cytosol)
   Genes: BDJHCADA_05130

5. 2-acyl-glycerophospho-glycerol acyltransferase (n-C12:0)
   2-Acyl-sn-glycero-3-phosphoglycerol (n-C12:0) + ATP + Dodecanoate (n-C12:0) => AMP + Phosphatidylglycerol (didodecanoyl, n-C12:0) + Diphosphate  (cytosol)
   Genes: BDJHCADA_05130

6. 2-acyl-glycerophospho-glycerol acyltransferase (n-C14:0)
   2-Acyl-sn-glycero-3-phosphoglycerol (n-C14:0) + ATP + Tetradecanoate (n-C14:0) => AMP + Phosphatidylglycerol (ditetradecanoyl, n-C14:0) + Diphosphate  (cytosol)
   Genes: BDJHCADA_05130

7. 2-acyl-glycerophospho-glycerol acyltransferase (n-C18:0)
   2-Acyl-sn-glycero-3-phosphoglycerol (n-C18:0) + ATP + Octadecanoate (n-C18:0) => AMP + Phosphatidylglycerol (dioctadecanoyl, n-C18:0) + Diphosphate  (cytosol)
   Genes: BDJHCADA_05130

8. 2-acyl-glycerophospho-glycerol acyltransferase (n-C18:1)
   2-Acyl-sn-glycero-3-phosphoglycerol (n-C18:1) + ATP + Octadecenoate (n-C18:1) => AMP + Phosphatidylglycerol (dioctadec-11-enoyl, n-C18:1) + Diphosphate  (cytosol)
   Genes: BDJHCADA_05130

9. Acyl-(acyl carrier protein):phosphate acyltransferase (C12:0)
   Dodecanoyl-ACP (n-C12:0ACP) + H+ + Phosphate => Acyl carrier protein + Dodecanoly-phosphate (n-C12:0)  (cytosol)
   Genes: BDJHCADA_02621

10. Acyl-phosphate:glycerol-3-phosphate acyltransferase (C12:0)
   Dodecanoly-phosphate (n-C12:0) + Glycerol 3-phosphate => 1-dodecanoyl-sn-glycerol 3-phosphate + H+ + Phosphate  (cytosol)
   Genes: BDJHCADA_01376 or BDJHCADA_01953

11. 1-tetradecanoyl-sn-glycerol 3-phosphate O-acyltransferase (n-C12:0), EC 2.3.1.51
   1-dodecanoyl-sn-glycerol 3-phosphate + Dodecanoyl-ACP (n-C12:0ACP) => Acyl carrier protein + 1,2-didodecanoyl-sn-glycerol 3-phosphate  (cytosol)

12. CDP-diacylglycerol synthetase (n-C12:0), EC 2.7.7.41
   CTP + H+ + 1,2-didodecanoyl-sn-glycerol 3-phosphate => CDP-1,2-didodecanoylglycerol + Diphosphate  (cytosol)
   Genes: BDJHCADA_00933 or BDJHCADA_01471

13. Phosphatidylglycerol synthase (n-C12:0), EC 2.7.8.5
   CDP-1,2-didodecanoylglycerol + Glycerol 3-phosphate => CMP + H+ + Phosphatidylglycerophosphate (didodecanoyl, n-C12:0)  (cytosol)
   Genes: BDJHCADA_01606

14. Acyl-(acyl carrier protein):phosphate acyltransferase (C14:1)
   H+ + Phosphate + Cis-tetradec-7-enoyl-[acyl-carrier protein] (n-C14:1) => Acyl carrier protein + Tetradecanoyl-phosphate (n-C14:1)  (cytosol)
   Genes: BDJHCADA_02621

15. Acyl-phosphate:glycerol-3-phosphate acyltransferase (C14:1)
   Glycerol 3-phosphate + Tetradecanoyl-phosphate (n-C14:1) => 1-tetradec-7-enoyl-sn-glycerol 3-phosphate + H+ + Phosphate  (cytosol)
   Genes: BDJHCADA_01376 or BDJHCADA_01953

16. 1-tetradec-7-enoyl-sn-glycerol 3-phosphate O-acyltransferase (n-C14:1), EC 2.3.1.51
   1-tetradec-7-enoyl-sn-glycerol 3-phosphate + Cis-tetradec-7-enoyl-[acyl-carrier protein] (n-C14:1) => Acyl carrier protein + 1,2-ditetradec-7-enoyl-sn-glycerol 3-phosphate  (cytosol)

17. CDP-diacylglycerol synthetase (n-C14:1), EC 2.7.7.41
   CTP + H+ + 1,2-ditetradec-7-enoyl-sn-glycerol 3-phosphate => CDP-1,2-ditetradec-7-enoylglycerol + Diphosphate  (cytosol)
   Genes: BDJHCADA_00933

18. Phosphatidylglycerol synthase (n-C14:1)
   CDP-1,2-ditetradec-7-enoylglycerol + Glycerol 3-phosphate => CMP + H+ + Phosphatidylglycerophosphate (ditetradec-7-enoyl, n-C14:1)  (cytosol)
   Genes: BDJHCADA_01606

19. Acyl-(acyl carrier protein):phosphate acyltransferase (C16:1)
   H+ + Cis-hexadec-9-enoyl-[acyl-carrier protein] (n-C16:1) + Phosphate => Acyl carrier protein + Hexadecanoyl-phosphate (n-C16:1)  (cytosol)
   Genes: BDJHCADA_02621

20. Acyl-phosphate:glycerol-3-phosphate acyltransferase (C16:1)
   Glycerol 3-phosphate + Hexadecanoyl-phosphate (n-C16:1) => 1-hexadec-9-enoyl-sn-glycerol 3-phosphate + H+ + Phosphate  (cytosol)
   Genes: BDJHCADA_01376 or BDJHCADA_01953

21. 1-hexadec-7-enoyl-sn-glycerol 3-phosphate O-acyltransferase (n-C16:1), EC 2.3.1.51
   1-hexadec-9-enoyl-sn-glycerol 3-phosphate + Cis-hexadec-9-enoyl-[acyl-carrier protein] (n-C16:1) => Acyl carrier protein + 1,2-dihexadec-9-enoyl-sn-glycerol 3-phosphate  (cytosol)

22. CDP-diacylglycerol synthetase (n-C16:1), EC 2.7.7.41
   CTP + H+ + 1,2-dihexadec-9-enoyl-sn-glycerol 3-phosphate => CDP-1,2-dihexadec-9-enoylglycerol + Diphosphate  (cytosol)
   Genes: BDJHCADA_00933 or BDJHCADA_01471

23. Phosphatidylglycerol synthase (n-C16:1), EC 2.7.8.5
   CDP-1,2-dihexadec-9-enoylglycerol + Glycerol 3-phosphate => CMP + H+ + Phosphatidylglycerophosphate (dihexadec-9-enoyl, n-C16:1)  (cytosol)
   Genes: BDJHCADA_01606

24. Phosphatidate phosphatase (n-C16:1)
   H2O + 1,2-dihexadec-9-enoyl-sn-glycerol 3-phosphate => 1,2-Diacyl-sn-glycerol (dihexadec-9-enoyl, n-C16:1) + Phosphate  (cytosol)

25. Diacylglycerol kinase (n-C16:1)
   1,2-Diacyl-sn-glycerol (dihexadec-9-enoyl, n-C16:1) + ATP => ADP + H+ + 1,2-dihexadec-9-enoyl-sn-glycerol 3-phosphate  (cytosol)
   Genes: BDJHCADA_04303

26. Aldose reductase (acetol)
   Acetol cytosol + H+ + Nicotinamide adenine dinucleotide - reduced => (R)-Propane-1,2-diol + Nicotinamide adenine dinucleotide  (cytosol)
   Genes: BDJHCADA_03492 or BDJHCADA_04075

27. Diacylglycerol kinase (n-C12:0)
   1,2-Diacyl-sn-glycerol (didodecanoyl, n-C12:0) + ATP => ADP + H+ + 1,2-didodecanoyl-sn-glycerol 3-phosphate  (cytosol)
   Genes: BDJHCADA_04303

28. Diacylglycerol kinase (n-C14:0)
   1,2-Diacyl-sn-glycerol (ditetradecanoyl, n-C14:0) + ATP => ADP + H+ + 1,2-ditetradecanoyl-sn-glycerol 3-phosphate  (cytosol)
   Genes: BDJHCADA_04303

29. CDP-diacylglycerol synthetase (n-C14:0), EC 2.7.7.41
   CTP + H+ + 1,2-ditetradecanoyl-sn-glycerol 3-phosphate => CDP-1,2-ditetradecanoylglycerol + Diphosphate  (cytosol)
   Genes: BDJHCADA_00933 or BDJHCADA_01471

30. Phosphatidylglycerol synthase (n-C14:0)
   CDP-1,2-ditetradecanoylglycerol + Glycerol 3-phosphate => CMP + H+ + Phosphatidylglycerophosphate (ditetradecanoyl, n-C14:0)  (cytosol)
   Genes: BDJHCADA_01606

31. Diacylglycerol kinase (n-C16:0), EC 2.7.1.107
   1,2-Diacyl-sn-glycerol (dihexadecanoyl, n-C16:0) + ATP => ADP + H+ + 1,2-dihexadecanoyl-sn-glycerol 3-phosphate  (cytosol)
   Genes: BDJHCADA_04303 or BDJHCADA_05208

32. CDP-diacylglycerol synthetase (n-C16:0), EC 2.7.7.41
   CTP + H+ + 1,2-dihexadecanoyl-sn-glycerol 3-phosphate => CDP-1,2-dihexadecanoylglycerol + Diphosphate  (cytosol)
   Genes: BDJHCADA_00933 or BDJHCADA_01471

33. CLS
   CDP-1,2-dihexadecanoylglycerol + Phosphatidylglycerol (dihexadecanoyl, n-C16:0) <=> Cardiolipin (tetrahexadecanoyl, n-C16:0) + CMP + H+  (cytosol)

34. Cardiolipin synthase (n-C16:0)
   2 Phosphatidylglycerol (dihexadecanoyl, n-C16:0) <=> Cardiolipin (tetrahexadecanoyl, n-C16:0) + Glycerol  (cytosol)
   Genes: BDJHCADA_04530

35. Phosphatidylglycerol synthase (n-C16:0), EC 2.7.8.5
   CDP-1,2-dihexadecanoylglycerol + Glycerol 3-phosphate => CMP + H+ + Phosphatidylglycerophosphate (dihexadecanoyl, n-C16:0)  (cytosol)
   Genes: BDJHCADA_01606

36. Phosphatidylglycerol phosphate phosphatase (n-C16:0), EC 3.1.3.27
   H2O + Phosphatidylglycerophosphate (dihexadecanoyl, n-C16:0) => Phosphatidylglycerol (dihexadecanoyl, n-C16:0) + Phosphate  (cytosol)
   Genes: BDJHCADA_02993

37. Diacylglycerol kinase (n-C18:0)
   1,2-Diacyl-sn-glycerol (dioctadecanoyl, n-C18:0) + ATP => ADP + H+ + 1,2-dioctadecanoyl-sn-glycerol 3-phosphate  (cytosol)
   Genes: BDJHCADA_04303

38. CDP-diacylglycerol synthetase (n-C18:0), EC 2.7.7.41
   CTP + H+ + 1,2-dioctadecanoyl-sn-glycerol 3-phosphate => CDP-1,2-dioctadecanoylglycerol + Diphosphate  (cytosol)
   Genes: BDJHCADA_00933 or BDJHCADA_01471

39. Phosphatidylglycerol synthase (n-C18:0), EC 2.7.8.5
   CDP-1,2-dioctadecanoylglycerol + Glycerol 3-phosphate => CMP + H+ + Phosphatidylglycerophosphate (dioctadecanoyl, n-C18:0)  (cytosol)
   Genes: BDJHCADA_01606

40. Diacylglycerol kinase (n-C18:1)
   1,2-Diacyl-sn-glycerol (dioctadec-11-enoyl, n-C18:1) + ATP => ADP + H+ + 1,2-dioctadec-11-enoyl-sn-glycerol 3-phosphate  (cytosol)
   Genes: BDJHCADA_04303

41. CDP-diacylglycerol synthetase (n-C18:1), EC 2.7.7.41
   CTP + H+ + 1,2-dioctadec-11-enoyl-sn-glycerol 3-phosphate => CDP-1,2-dioctadec-11-enoylglycerol + Diphosphate  (cytosol)
   Genes: BDJHCADA_00933 or BDJHCADA_01471

42. Phosphatidylglycerol synthase (n-C18:1), EC 2.7.8.5
   CDP-1,2-dioctadec-11-enoylglycerol + Glycerol 3-phosphate => CMP + H+ + Phosphatidylglycerophosphate (dioctadec-11-enoyl, n-C18:1)  (cytosol)
   Genes: BDJHCADA_01606

43. Glycerol 3 phosphate dehydrogenase  NAD, EC 1.1.1.8, 1.1.1.94
   Dihydroxyacetone phosphate + H+ + Nicotinamide adenine dinucleotide - reduced <=> Glycerol 3-phosphate + Nicotinamide adenine dinucleotide  (cytosol)
   Genes: BDJHCADA_01952

44. Glycerol-3-phosphate acyltransferase (C12:0), EC 2.3.1.15
   Dodecanoyl-ACP (n-C12:0ACP) + Glycerol 3-phosphate => 1-dodecanoyl-sn-glycerol 3-phosphate + Acyl carrier protein  (cytosol)
   Genes: BDJHCADA_02621

45. Glycerol-3-phosphate acyltransferase (C14:1), EC 2.3.1.15
   Glycerol 3-phosphate + Cis-tetradec-7-enoyl-[acyl-carrier protein] (n-C14:1) => 1-tetradec-7-enoyl-sn-glycerol 3-phosphate + Acyl carrier protein  (cytosol)
   Genes: BDJHCADA_02621

46. Glycerol-3-phosphate acyltransferase (C16:1), EC 2.3.1.15
   Glycerol 3-phosphate + Cis-hexadec-9-enoyl-[acyl-carrier protein] (n-C16:1) => 1-hexadec-9-enoyl-sn-glycerol 3-phosphate + Acyl carrier protein  (cytosol)
   Genes: BDJHCADA_01953 or BDJHCADA_02621

47. Glycerophosphodiester phosphodiesterase (Glycerophosphocholine), EC 3.1.4.2, 3.1.4.46
   Sn-Glycero-3-phosphocholine + H2O => Choline + Glycerol 3-phosphate + H+  (cytosol)
   Genes: BDJHCADA_00260 or BDJHCADA_02691 or BDJHCADA_04635

48. Glycerophosphodiester phosphodiesterase (Glycerophosphoethanolamine), EC 3.1.4.2, 3.1.4.46
   Sn-Glycero-3-phosphoethanolamine + H2O => Ethanolamine + Glycerol 3-phosphate + H+  (cytosol)
   Genes: BDJHCADA_00260 or BDJHCADA_02691 or BDJHCADA_04635

49. Glycerophosphodiester phosphodiesterase (Glycerophosphoserine), EC 3.1.4.46
   Glycerophosphoserine + H2O => Glycerol 3-phosphate + H+ + L-Serine  (cytosol)
   Genes: BDJHCADA_02691 or BDJHCADA_04635

50. Glycerophosphodiester phosphodiesterase (Glycerophosphoglycerol), EC 3.1.4.46
   Glycerophosphoglycerol + H2O => Glycerol 3-phosphate + Glycerol + H+  (cytosol)
   Genes: BDJHCADA_00260 or BDJHCADA_02691 or BDJHCADA_04635

51. Glycerophosphodiester phosphodiesterase (Glycerophosphoinositol), EC 3.1.4.44
   Sn-Glycero-3-phospho-1-inositol + H2O => Glycerol 3-phosphate + H+ + Myo-Inositol  (cytosol)
   Genes: BDJHCADA_00260 or BDJHCADA_02691 or BDJHCADA_04635

52. Lysophospholipase L2 (2-acylglycerophosphotidate, n-C14:1), EC 3.1.1.5
   2-tetradec-7-enoyl-sn-glycerol 3-phosphate + H2O => Glycerol 3-phosphate + 2 H+ + Tetradecenoate (n-C14:1)  (cytosol)

53. 2-acyl-glycerophospho-ethanolamine acyltransferase (n-C14:1)
   2-Acyl-sn-glycero-3-phosphoethanolamine (n-C14:1) + ATP + Tetradecenoate (n-C14:1) => AMP + Phosphatidylethanolamine (ditetradec-7-enoyl, n-C14:1) + Diphosphate  (cytosol)
   Genes: BDJHCADA_05130

54. 2-acyl-glycerophospho-glycerol acyltransferase (n-C14:1)
   2-Acyl-sn-glycero-3-phosphoglycerol (n-C14:1) + ATP + Tetradecenoate (n-C14:1) => AMP + Phosphatidylglycerol (ditetradec-7-enoyl, n-C14:1) + Diphosphate  (cytosol)
   Genes: BDJHCADA_05130

55. Lysophospholipase L2 (2-acylglycerophosphotidate, n-C16:1)
   2-hexadec-9-enoyl-sn-glycerol 3-phosphate + H2O => Glycerol 3-phosphate + 2 H+ + Hexadecenoate (n-C16:1)  (cytosol)

56. 2-acyl-glycerophospho-ethanolamine acyltransferase (n-C16:1)
   2-Acyl-sn-glycero-3-phosphoethanolamine (n-C16:1) + ATP + Hexadecenoate (n-C16:1) => AMP + Phosphatidylethanolamine (dihexadec-9enoyl, n-C16:1) + Diphosphate  (cytosol)
   Genes: BDJHCADA_05130

57. 2-acyl-glycerophospho-glycerol acyltransferase (n-C16:1)
   2-Acyl-sn-glycero-3-phosphoglycerol (n-C16:1) + ATP + Hexadecenoate (n-C16:1) => AMP + Phosphatidylglycerol (dihexadec-9-enoyl, n-C16:1) + Diphosphate  (cytosol)
   Genes: BDJHCADA_05130

58. Phosphatidylglycerol phosphate phosphatase (periplasm, n-C14:0), EC 3.1.3.27
   H2O + Phosphatidylglycerophosphate (didodecanoyl, n-C12:0) => Phosphatidylglycerol (didodecanoyl, n-C12:0) + Phosphate  (periplasm)

59. Cardiolipin synthase (periplasmic, n-C12:0)
   2 Phosphatidylglycerol (didodecanoyl, n-C12:0) <=> Cardiolipin (tetradodecanoyl, n-C12:0) + Glycerol  (periplasm)
   Genes: BDJHCADA_05165

60. Cardiolipin hydrolase (periplasm, n-C12:0)
   Cardiolipin (tetradodecanoyl, n-C12:0) + H2O => H+ + 1,2-didodecanoyl-sn-glycerol 3-phosphate + Phosphatidylglycerol (didodecanoyl, n-C12:0)  (periplasm)

61. Phosphatidate phosphatase (periplasmic, n-C12:0)
   H2O + 1,2-didodecanoyl-sn-glycerol 3-phosphate => 1,2-Diacyl-sn-glycerol (didodecanoyl, n-C12:0) + Phosphate  (periplasm)

62. Phospholipase A2 (phosphatidate, n-C12:0) (periplasm), EC 3.1.1.4
   H2O + 1,2-didodecanoyl-sn-glycerol 3-phosphate => 1-dodecanoyl-sn-glycerol 3-phosphate + Dodecanoate (n-C12:0) + H+  (periplasm)

63. Lysophospholipase L1 (2-acylglycerophosphotidate, n-C12:0) (periplasm), EC 3.1.1.5
   1-dodecanoyl-sn-glycerol 3-phosphate + H2O => Dodecanoate (n-C12:0) + Glycerol 3-phosphate + H+  (periplasm)
   Genes: BDJHCADA_00435

64. Phospholipase A1 (phosphatidylglycerol, n-C12:0) (periplasm)
   H2O + Phosphatidylglycerol (didodecanoyl, n-C12:0) => 2-Acyl-sn-glycero-3-phosphoglycerol (n-C12:0) + Dodecanoate (n-C12:0) + H+  (periplasm)

65. Phospholipase A2 (phosphatidylglycerol, n-C12:0) (periplasm)
   H2O + Phosphatidylglycerol (didodecanoyl, n-C12:0) => 1-Acyl-sn-glycero-3-phosphoglycerol (n-C12:0) + Dodecanoate (n-C12:0) + H+  (periplasm)

66. Lysophospholipase L1 (2-acylglycerophosphoglycerol, n-C12:0) (periplasm)
   1-Acyl-sn-glycero-3-phosphoglycerol (n-C12:0) + H2O => Dodecanoate (n-C12:0) + Glycerophosphoglycerol + H+  (periplasm)
   Genes: BDJHCADA_00435

67. Cardiolipin synthase (periplasmic, n-C14:0)
   2 Phosphatidylglycerol (ditetradecanoyl, n-C14:0) <=> Cardiolipin (tetratetradecanoyl, n-C14:0) + Glycerol  (periplasm)
   Genes: BDJHCADA_05165

68. Cardiolipin hydrolase (periplasm, n-C14:0)
   Cardiolipin (tetratetradecanoyl, n-C14:0) + H2O => H+ + 1,2-ditetradecanoyl-sn-glycerol 3-phosphate + Phosphatidylglycerol (ditetradecanoyl, n-C14:0)  (periplasm)

69. Phosphatidate phosphatase (periplasmic, n-C14:0)
   H2O + 1,2-ditetradecanoyl-sn-glycerol 3-phosphate => 1,2-Diacyl-sn-glycerol (ditetradecanoyl, n-C14:0) + Phosphate  (periplasm)

70. Phospholipase A1 (phosphatidylglycerol, n-C14:0) (periplasm)
   H2O + Phosphatidylglycerol (ditetradecanoyl, n-C14:0) => 2-Acyl-sn-glycero-3-phosphoglycerol (n-C14:0) + H+ + Tetradecanoate (n-C14:0)  (periplasm)

71. Cardiolipin synthase (periplasmic, n-C14:1)
   2 Phosphatidylglycerol (ditetradec-7-enoyl, n-C14:1) <=> Cardiolipin (tetratetradec-7-enoyl, n-C14:1) + Glycerol  (periplasm)
   Genes: BDJHCADA_05165

72. Cardiolipin hydrolase (periplasm, n-C14:1)
   Cardiolipin (tetratetradec-7-enoyl, n-C14:1) + H2O => H+ + 1,2-ditetradec-7-enoyl-sn-glycerol 3-phosphate + Phosphatidylglycerol (ditetradec-7-enoyl, n-C14:1)  (periplasm)

73. Phospholipase A1 (phosphatidate, n-C14:1) (periplasm), EC 3.1.1.32
   H2O + 1,2-ditetradec-7-enoyl-sn-glycerol 3-phosphate => 2-tetradec-7-enoyl-sn-glycerol 3-phosphate + Tetradecenoate (n-C14:1)  (periplasm)

74. Phospholipase A1 (phosphatidylglycerol, n-C14:1) (periplasm)
   H2O + Phosphatidylglycerol (ditetradec-7-enoyl, n-C14:1) => 2-Acyl-sn-glycero-3-phosphoglycerol (n-C14:1) + H+ + Tetradecenoate (n-C14:1)  (periplasm)

75. Cardiolipin synthase (periplasmic, n-C16:0)
   2 Phosphatidylglycerol (dihexadecanoyl, n-C16:0) <=> Cardiolipin (tetrahexadecanoyl, n-C16:0) + Glycerol  (periplasm)
   Genes: BDJHCADA_05165

76. Cardiolipin hydrolase (periplasm, n-C16:0)
   Cardiolipin (tetrahexadecanoyl, n-C16:0) + H2O => H+ + 1,2-dihexadecanoyl-sn-glycerol 3-phosphate + Phosphatidylglycerol (dihexadecanoyl, n-C16:0)  (periplasm)

77. Phosphatidate phosphatase (periplasmic, n-C16:0), EC 3.1.3.4
   H2O + 1,2-dihexadecanoyl-sn-glycerol 3-phosphate => 1,2-Diacyl-sn-glycerol (dihexadecanoyl, n-C16:0) + Phosphate  (periplasm)

78. Cardiolipin synthase (periplasmic, n-C16:1)
   2 Phosphatidylglycerol (dihexadec-9-enoyl, n-C16:1) <=> Cardiolipin (tetrahexadec-9-enoyl, n-C16:1) + Glycerol  (periplasm)
   Genes: BDJHCADA_05165

79. Cardiolipin hydrolase (periplasm, n-C16:1)
   Cardiolipin (tetrahexadec-9-enoyl, n-C16:1) + H2O => H+ + 1,2-dihexadec-9-enoyl-sn-glycerol 3-phosphate + Phosphatidylglycerol (dihexadec-9-enoyl, n-C16:1)  (periplasm)

80. Phospholipase A1 (phosphatidate, n-C16:1) (periplasm)
   H2O + 1,2-dihexadec-9-enoyl-sn-glycerol 3-phosphate => 2-hexadec-9-enoyl-sn-glycerol 3-phosphate + Hexadecenoate (n-C16:1)  (periplasm)

81. Phospholipase A1 (phosphatidylglycerol, n-C16:1) (periplasm)
   H2O + Phosphatidylglycerol (dihexadec-9-enoyl, n-C16:1) => 2-Acyl-sn-glycero-3-phosphoglycerol (n-C16:1) + H+ + Hexadecenoate (n-C16:1)  (periplasm)

82. Cardiolipin synthase (periplasmic, n-C18:0)
   2 Phosphatidylglycerol (dioctadecanoyl, n-C18:0) <=> Cardiolipin (tetraoctadecanoyl, n-C18:0) + Glycerol  (periplasm)
   Genes: BDJHCADA_05165

83. Cardiolipin hydrolase (periplasm, n-C18:0)
   Cardiolipin (tetraoctadecanoyl, n-C18:0) + H2O => H+ + 1,2-dioctadecanoyl-sn-glycerol 3-phosphate + Phosphatidylglycerol (dioctadecanoyl, n-C18:0)  (periplasm)

84. Phosphatidate phosphatase (periplasmic, n-C18:0)
   H2O + 1,2-dioctadecanoyl-sn-glycerol 3-phosphate => 1,2-Diacyl-sn-glycerol (dioctadecanoyl, n-C18:0) + Phosphate  (periplasm)

85. Phospholipase A1 (phosphatidylglycerol, n-C18:0) (periplasm)
   H2O + Phosphatidylglycerol (dioctadecanoyl, n-C18:0) => 2-Acyl-sn-glycero-3-phosphoglycerol (n-C18:0) + H+ + Octadecanoate (n-C18:0)  (periplasm)

86. Cardiolipin synthase (periplasmic, n-C18:1)
   2 Phosphatidylglycerol (dioctadec-11-enoyl, n-C18:1) <=> Cardiolipin (tetraoctadec-11-enoyl, n-C18:1) + Glycerol  (periplasm)
   Genes: BDJHCADA_05165

87. Cardiolipin hydrolase (periplasm, n-C18:1)
   Cardiolipin (tetraoctadec-11-enoyl, n-C18:1) + H2O => H+ + 1,2-dioctadec-11-enoyl-sn-glycerol 3-phosphate + Phosphatidylglycerol (dioctadec-11-enoyl, n-C18:1)  (periplasm)

88. Phosphatidate phosphatase (periplasmic, n-C18:1)
   H2O + 1,2-dioctadec-11-enoyl-sn-glycerol 3-phosphate => 1,2-Diacyl-sn-glycerol (dioctadec-11-enoyl, n-C18:1) + Phosphate  (periplasm)

89. Phospholipase A1 (phosphatidylglycerol, n-C18:1) (periplasm)
   H2O + Phosphatidylglycerol (dioctadec-11-enoyl, n-C18:1) => 2-Acyl-sn-glycero-3-phosphoglycerol (n-C18:1) + H+ + Octadecenoate (n-C18:1)  (periplasm)

90. Phosphatidylglycerol phosphate phosphatase (periplasm, n-C14:0)
   H2O + Phosphatidylglycerophosphate (ditetradecanoyl, n-C14:0) => Phosphatidylglycerol (ditetradecanoyl, n-C14:0) + Phosphate  (periplasm)

91. Phosphatidylglycerol phosphate phosphatase (periplasm, n-C14:1)
   H2O + Phosphatidylglycerophosphate (ditetradec-7-enoyl, n-C14:1) => Phosphatidylglycerol (ditetradec-7-enoyl, n-C14:1) + Phosphate  (periplasm)

92. Phosphatidylglycerol phosphate phosphatase (periplasm, n-C16:0), EC 3.1.3.27
   H2O + Phosphatidylglycerophosphate (dihexadecanoyl, n-C16:0) => Phosphatidylglycerol (dihexadecanoyl, n-C16:0) + Phosphate  (periplasm)

93. Phosphatidylglycerol phosphate phosphatase (periplasm, n-C16:1), EC 3.1.3.27
   H2O + Phosphatidylglycerophosphate (dihexadec-9-enoyl, n-C16:1) => Phosphatidylglycerol (dihexadec-9-enoyl, n-C16:1) + Phosphate  (periplasm)

94. Phosphatidylglycerol phosphate phosphatase (periplasm, n-C18:0), EC 3.1.3.27
   H2O + Phosphatidylglycerophosphate (dioctadecanoyl, n-C18:0) => Phosphatidylglycerol (dioctadecanoyl, n-C18:0) + Phosphate  (periplasm)

95. Phosphatidylglycerol phosphate phosphatase (periplasm, n-C18:1), EC 3.1.3.27
   H2O + Phosphatidylglycerophosphate (dioctadec-11-enoyl, n-C18:1) => Phosphatidylglycerol (dioctadec-11-enoyl, n-C18:1) + Phosphate  (periplasm)

96. Phospholipase A1 (phosphatidylethanolamine, n-C12:0) (periplasm)
   H2O + Phosphatidylethanolamine (didodecanoyl, n-C12:0) => 2-Acyl-sn-glycero-3-phosphoethanolamine (n-C12:0) + Dodecanoate (n-C12:0) + H+  (periplasm)

97. Phospholipase A1 (phosphatidylethanolamine, n-C14:1) (periplasm)
   H2O + Phosphatidylethanolamine (ditetradec-7-enoyl, n-C14:1) => 2-Acyl-sn-glycero-3-phosphoethanolamine (n-C14:1) + H+ + Tetradecenoate (n-C14:1)  (periplasm)

98. Phospholipase A1 (phosphatidylethanolamine, n-C16:1) (periplasm)
   H2O + Phosphatidylethanolamine (dihexadec-9enoyl, n-C16:1) => 2-Acyl-sn-glycero-3-phosphoethanolamine (n-C16:1) + H+ + Hexadecenoate (n-C16:1)  (periplasm)

99. Phospholipase A1 (phosphatidylethanolamine, n-C18:1) (periplasm)
   H2O + Phosphatidylethanolamine (dioctadec-11-enoyl, n-C18:1) => 2-Acyl-sn-glycero-3-phosphoethanolamine (n-C18:1) + H+ + Octadecenoate (n-C18:1)  (periplasm)